A KEGG organism pathway
Organism: Wolbachia endosymbiont of Drosophila mauritiana (Prokaryotes > Bacteria > Alphaproteobacteria > Wolbachia)
Genes are placed on KEGG's reference pathway by orthology. The organism may not use every step.

Reaction sequence 1 (genes listed for only part of it)
1. Chorismate <=> 4-Hydroxybenzoate. Reaction R01302. No gene is listed for this step.
2. 4-Hydroxybenzoate + all-trans-Polyprenyl diphosphate => 4-Hydroxy-3-polyprenylbenzoate. all-trans-Polyprenyl diphosphate + 4-Hydroxybenzoate <=> 4-Hydroxy-3-polyprenylbenzoate + Diphosphate (R05000, EC 2.5.1.39). Catalysed by 4-hydroxybenzoate polyprenyltransferase: EJB00_03880.
3. 4-Hydroxy-3-polyprenylbenzoate => 2-Polyprenylphenol. 2-Polyprenylphenol + CO2 <=> 4-Hydroxy-3-polyprenylbenzoate (R04985, EC 4.1.1.98). Catalysed by 4-hydroxy-3-polyprenylbenzoate decarboxylase: EJB00_04445; flavin prenyltransferase: EJB00_05705.
4. 2-Polyprenylphenol => 2-Polyprenyl-6-hydroxyphenol. Reaction R08768. No gene is listed for this step.
5. 2-Polyprenyl-6-hydroxyphenol => 2-Polyprenyl-6-methoxyphenol. 2-Polyprenyl-6-hydroxyphenol + S-Adenosyl-L-methionine <=> 2-Polyprenyl-6-methoxyphenol + S-Adenosyl-L-homocysteine (R08769, EC 2.1.1.222). Catalysed by 2-polyprenyl-6-hydroxyphenyl methylase / 3-demethylubiquinone-9 3-methyltransferase: ubiG (EJB00_02730).
6. 2-Polyprenyl-6-methoxyphenol => 2-Methoxy-6-all-trans-polyprenyl-1,4-benzoquinol. 2-Polyprenyl-6-methoxyphenol + Oxygen <=> 2-Methoxy-6-all-trans-polyprenyl-1,4-benzoquinol + H2O (R12658, EC 1.14.13.-). Catalysed by 2-octaprenyl-6-methoxyphenol hydroxylase: ubiH (EJB00_03505).
7. 2-Methoxy-6-all-trans-polyprenyl-1,4-benzoquinol => 5-Methoxy-2-methyl-3-(all-trans-polyprenyl)benzene-1,4-diol. S-Adenosyl-L-methionine + 2-Methoxy-6-all-trans-polyprenyl-1,4-benzoquinol <=> S-Adenosyl-L-homocysteine + 5-Methoxy-2-methyl-3-(all-trans-polyprenyl)benzene-1,4-diol (R09737, EC 2.1.1.201). Catalysed by demethylmenaquinone methyltransferase / 2-methoxy-6-polyprenyl-1,4-benzoquinol methylase: ubiE (EJB00_01830).
8. 5-Methoxy-2-methyl-3-(all-trans-polyprenyl)benzene-1,4-diol => 3-Demethylubiquinol. 5-Methoxy-2-methyl-3-(all-trans-polyprenyl)benzene-1,4-diol + Reduced acceptor + Oxygen <=> 3-Demethylubiquinol + Acceptor + H2O (R12067, EC 1.14.99.60). Catalysed by 3-demethoxyubiquinol 3-hydroxylase: EJB00_00090.
9. 3-Demethylubiquinol => Ubiquinol. S-Adenosyl-L-methionine + 3-Demethylubiquinol <=> S-Adenosyl-L-homocysteine + Ubiquinol (R12657, EC 2.1.1.64). Catalysed by 2-polyprenyl-6-hydroxyphenyl methylase / 3-demethylubiquinone-9 3-methyltransferase: ubiG.

Further reactions
* Demethylmenaquinol => Menaquinol. Demethylmenaquinol + S-Adenosyl-L-methionine <=> Menaquinol + S-Adenosyl-L-homocysteine (R09736, EC 2.1.1.163). Catalysed by demethylmenaquinone methyltransferase / 2-methoxy-6-polyprenyl-1,4-benzoquinol methylase: ubiE.
* Links 2-Polyprenyl-3-methyl-6-methoxy-1,4-benzoquinone and 2-Polyprenyl-3-methyl-5-hydroxy-6-methoxy-1,4-benzoquinone. 2-Polyprenyl-3-methyl-6-methoxy-1,4-benzoquinone + Reduced acceptor + Oxygen <=> 2-Polyprenyl-3-methyl-5-hydroxy-6-methoxy-1,4-benzoquinone + Acceptor + H2O (R08775, EC 1.14.13.-). Catalysed by 3-demethoxyubiquinol 3-hydroxylase: EJB00_00090.
* 2-Polyprenyl-6-methoxyphenol + Oxygen <=> 2-Polyprenyl-6-methoxy-1,4-benzoquinone + H2O (R08773, EC 1.14.13.-). Catalysed by 2-octaprenyl-6-methoxyphenol hydroxylase: ubiH.
* 2-Polyprenyl-6-methoxy-1,4-benzoquinone + S-Adenosyl-L-methionine <=> 2-Polyprenyl-3-methyl-6-methoxy-1,4-benzoquinone + S-Adenosyl-L-homocysteine (R08774). Catalysed by demethylmenaquinone methyltransferase / 2-methoxy-6-polyprenyl-1,4-benzoquinol methylase: ubiE.

Name of this pathway: Ubiquinone and other terpenoid-quinone biosynthesis - Wolbachia endosymbiont of Drosophila mauritiana
KEGG pathway wdm00130
Class: Metabolism > Metabolism of cofactors and vitamins

Ubiquinone (UQ), also called coenzyme Q, and plastoquinone (PQ) are electron carriers in oxidative phosphorylation and photosynthesis, respectively. The quinoid nucleus of ubiquinone is derived from the shikimate pathway; 4-hydroxybenzoate is directly formed from chorismate in bacteria, while it can be formed from either chorismate or tyrosine in yeast. The following biosynthesis of terpenoid moiety involves reactions of prenylation, decarboxylation, and three hydroxylations alternating with three methylations. The order of these reactions are somewhat different between bacteria and yeast. Phylloquinone (vitamin K1), menaquinone (vitamin K2), and tocopherol (vitamin E) are fat-soluble vitamins. Phylloquinone is a compound present in all photosynthetic plants serving as a cofactor for photosystem I-mediated electron transport. Menaquinone is an obligatory component of the electron-transfer pathway in bacteria.
